A KEGG organism pathway
Organism: Anoxybacillus sp. B7M1 (Prokaryotes > Bacteria > Bacilli > Anoxybacillus)
Derived from the reference map by orthology, which does not show that the pathway is active here.

## Reactions
4-Methylcatechol => 2-Hydroxy-5-methyl-cis,cis-muconic semialdehyde. 4-Methylcatechol + Oxygen <=> 2-Hydroxy-5-methyl-cis,cis-muconic semialdehyde (R05295, EC 1.13.11.2). Catalysed by catechol 2,3-dioxygenase: GFC29_3482.
2-Hydroxy-5-methyl-cis,cis-muconate <=> 2-Oxo-5-methyl-cis-muconate (R05389, EC 5.3.2.6). Catalysed by 4-oxalocrotonate tautomerase: GFC29_2662.
2,3-Dihydroxytoluene => 2-Hydroxy-6-keto-2,4-heptadienoate. 2,3-Dihydroxytoluene + Oxygen <=> 2-Hydroxy-6-keto-2,4-heptadienoate (R04089, EC 1.13.11.2). Catalysed by catechol 2,3-dioxygenase: GFC29_3482.

Name of this pathway: Xylene degradation - Anoxybacillus sp. B7M1
KEGG pathway anl00622
Class: Metabolism > Xenobiotics biodegradation and metabolism
